One subsystem of Phenylobacterium-zucineum (paromita98/RECONSTRUCTION-OF-GENOME-SCALE-METABOLIC-MODEL), a genome-scale metabolic model of Phenylobacterium zucineum: 6 reactions and 4 genes.

- UDP-N-acetylglucosamine + HMA -> UDP-3-O-(beta-hydroxymyristoyl)-N-acetylglucosamine + ACP in the cytosol. (R)-3-Hydroxytetradecanoly-[acyl-carrier-protein]:UDP-N-acetyl-glucosamine 3-O-(3-hydroxytetradecanoyl)transferase (EC 2.3.1.129), encoded by NC_011144_1_1979471_1978773.
- H2O + UDP-3-O-(beta-hydroxymyristoyl)-N-acetylglucosamine <-> Acetate + UDP-3-O-(beta-hydroxymyristoyl)-D-glucosamine in the cytosol. UDP-3-O-[(3R)-3-hydroxymyristoyl]-N-acetylglucosamine amidohydrolase (EC 3.5.1.108), encoded by NC_011144_1_2622066_2621197.
- UDP-3-O-(beta-hydroxymyristoyl)-D-glucosamine + HMA -> H+ + UDP-2,3-bis(3-hydroxytetradecanoyl)glucosamine + ACP in the cytosol. (3R)-3-hydroxymyristoyl-[acyl-carrier protein]:UDP-3-O-[(3R)-3-hydroxymyristoyl]-alpha-D-glucosamine N-acetyltransferase (EC 2.3.1.191), encoded by NC_011144_1_1980976_1979981.
- H2O + UDP-2,3-bis(3-hydroxytetradecanoyl)glucosamine -> 2 H+ + UMP + Lipid X in the cytosol. UDP-2,3-bis[(3R)-3-hydroxymyristoyl]-alpha-D-glucosamine 2,3-bis[(3R)-3-hydroxymyristoyl]-beta-D-glucosaminyl 1-phosphate phosphohydrolase (EC 3.6.1.54), encoded by NC_011144_1_1978683_1977847.
- UDP-2,3-bis(3-hydroxytetradecanoyl)glucosamine + Lipid X <-> UDP + Lipid A disaccharide in the cytosol. UDP-2,3-bis(3-hydroxytetradecanoyl)glucosamine:2,3-bis-(3-hydroxytetradecanoyl)-alpha-D-glucosaminyl-1-phosphate 2,3-bis(3-hydroxytetradecanoyl)-glucosaminyltransferase (EC 2.4.1.182), no gene assigned.
- ATP + Lipid A disaccharide -> H+ + ADP + Lipid IV(A) in the cytosol. ATP:2,3,2',3'-tetrakis(3-hydroxytetradecanoyl)-D-glucosaminyl-beta-D-1,6-glucosaminyl-alpha-phosphate 4-O'-phosphotransferase (EC 2.7.1.130), no gene assigned.

Subsystem: lipid IVA biosynthesis (generic)